ethanol degradation IV in an organism or community that the file does not name
Subsystem of filtered-Reactions.tbl (DriesClose/Validation-PaRMMoSaHN), a genome-scale metabolic model of an organism or community that the file does not name. It holds 28 reactions and 4 genes.

1. hydrogen-peroxide:hydrogen-peroxide oxidoreductase (rxn00006_c0), EC 1.11.1.6, 1.11.1.21
   2 H2O2 → 2 H2O + O2  (cytosol)
   Genes: BPNJPA_04560

2. 2,5-dioxopentanoate:NADP+ 5-oxidoreductase (rxn00196_c0), EC 1.2.1.3, 1.1.1.70
   H2O + NADP + 2,5-Dioxopentanoate ⇌ 2 H+ + 2-Oxoglutarate + NADPH  (cytosol)
   Genes: BPNJPA_01710 or BPNJPA_01715 or BPNJPA_14555

3. methanol:hydrogen-peroxide oxidoreductase (rxn00427_c0), EC 1.11.1.6, 1.11.1.21
   H2O2 + Methanol → 2 H2O + Formaldehyde  (cytosol)
   Genes: BPNJPA_04560

4. Acetaldehyde:NAD+ oxidoreductase (rxn00506_c0), EC 1.2.1.3, 1.1.1.70
   H2O + NAD + Acetaldehyde → 2 H+ + NADH + Acetate  (cytosol)
   Genes: BPNJPA_01710 or BPNJPA_01715 or BPNJPA_14555

5. 3-aminopropanal:NAD+ oxidoreductase (rxn00653_c0), EC 1.2.1.3, 1.1.1.70
   2 H+ + NADH + beta-Alanine ⇌ H2O + NAD + 3-Aminopropanal  (cytosol)
   Genes: BPNJPA_01710 or BPNJPA_01715 or BPNJPA_14555

6. D-Glyceraldehyde:NAD+ oxidoreductase (rxn01286_c0), EC 1.2.1.3, 1.1.1.70
   H2O + NAD + D-Glyceraldehyde → 2 H+ + NADH + Glycerate  (cytosol)
   Genes: BPNJPA_01710 or BPNJPA_01715 or BPNJPA_14555

7. 4-Aminobutyraldehyde:NAD+ oxidoreductase (rxn01459_c0), EC 1.2.1.3, 1.1.1.70
   H2O + NADP + 4-Aminobutanal → 2 H+ + NADPH + GABA  (cytosol)
   Genes: BPNJPA_01710 or BPNJPA_01715 or BPNJPA_14555

8. 4-aminobutanal:NAD+ 1-oxidoreductase (rxn01851_c0), EC 1.2.1.3, 1.1.1.70
   H2O + NAD + 4-Aminobutanal → 2 H+ + NADH + GABA  (cytosol)
   Genes: BPNJPA_01710 or BPNJPA_01715 or BPNJPA_14555

9. Indole-3-acetaldehyde:NAD+ oxidoreductase (rxn01937_c0), EC 1.2.1.3, 1.1.1.70
   H2O + NAD + Indoleacetaldehyde ⇌ 2 H+ + NADH + Indoleacetate  (cytosol)
   Genes: BPNJPA_01710 or BPNJPA_01715 or BPNJPA_14555

10. 2-Propyn-1-al:NAD+ oxidoreductase (rxn02106_c0), EC 1.2.1.3, 1.1.1.70
   H2O + NAD + 2-Propyn-1-al ⇌ 2 H+ + NADH + Propynoate  (cytosol)
   Genes: BPNJPA_01710 or BPNJPA_01715 or BPNJPA_14555

11. D-Glucuronolactone:NAD+ oxidoreductase (rxn02122_c0), EC 1.2.1.3, 1.1.1.70
   2 H2O + NAD + Glucurone → 3 H+ + NADH + D-Glucarate  (cytosol)
   Genes: BPNJPA_01710 or BPNJPA_01715 or BPNJPA_14555

12. 4-Trimethylammoniobutanal:NAD+ 1-oxidoreductase (rxn02350_c0), EC 1.2.1.3, 1.1.1.70
   H2O + NAD + 4-Trimethylammoniobutanal ⇌ 2 H+ + NADH + gamma-butyrobetaine  (cytosol)
   Genes: BPNJPA_01710 or BPNJPA_01715 or BPNJPA_14555

13. 3,4-Dihydroxyphenylacetaldehyde:NAD+ oxidoreductase (rxn02364_c0), EC 1.2.1.3, 1.1.1.70
   H2O + NAD + Protocatechuatealdehyde ⇌ 2 H+ + NADH + Homoprotocatechuate  (cytosol)
   Genes: BPNJPA_01710 or BPNJPA_01715 or BPNJPA_14555

14. (S)-Methylmalonate semialdehyde:NAD+ oxidoreductase (rxn02729_c0), EC 1.2.1.3, 1.1.1.70
   H2O + NAD + 3-Oxo-2-methylpropanoate ⇌ 2 H+ + NADH + Methylmalonate  (cytosol)
   Genes: BPNJPA_01710 or BPNJPA_01715 or BPNJPA_14555

15. Imidazole acetaldehyde:NAD+ oxidoreductase (rxn02853_c0), EC 1.2.1.3, 1.1.1.70
   H2O + NAD + Imidazole acetaldehyde ⇌ 2 H+ + NADH + 4-Imidazoleacetate  (cytosol)
   Genes: BPNJPA_01710 or BPNJPA_01715 or BPNJPA_14555

16. 3alpha,7alpha-Dihydroxy-5beta-cholestan-26-al:NAD+ oxidoreductase (rxn03106_c0), EC 1.2.1.3, 1.1.1.70
   H2O + NAD + 3alpha,7alpha-Dihydroxy-5beta-cholestan-26-al ⇌ 2 H+ + NADH + 3alpha,7alpha-Dihydroxy-5beta-cholestanate  (cytosol)
   Genes: BPNJPA_01710 or BPNJPA_01715 or BPNJPA_14555

17. 3,4-Dihydroxymandelaldehyde:NAD+ oxidoreductase (rxn03335_c0), EC 1.2.1.3, 1.1.1.70
   H2O + NAD + 3,4-Dihydroxymandelaldehyde ⇌ 2 H+ + NADH + Dihydroxymandelic acid  (cytosol)
   Genes: BPNJPA_01710 or BPNJPA_01715 or BPNJPA_14555

18. 3-Methoxy-4-hydroxyphenylglycolaldehyde:NAD+ oxidoreductase (rxn03343_c0), EC 1.2.1.3, 1.1.1.70
   H2O + NAD + 3-Methoxy-4-hydroxyphenylglycolaldehyde ⇌ 2 H+ + NADH + Vanillylmandelic acid  (cytosol)
   Genes: BPNJPA_01710 or BPNJPA_01715 or BPNJPA_14555

19. 5-Hydroxyindoleacetaldehyde:NAD+ oxidoreductase (rxn03354_c0), EC 1.2.1.3, 1.1.1.70
   H2O + NAD + 5-Hydroxyindoleacetaldehyde ⇌ 2 H+ + NADH + 5-Hydroxyindoleacetate  (cytosol)
   Genes: BPNJPA_01710 or BPNJPA_01715 or BPNJPA_14555

20. N4-Acetylaminobutanal:NAD+ oxidoreductase (rxn03423_c0), EC 1.2.1.3, 1.1.1.70
   H2O + NAD + N4-Acetylaminobutanal ⇌ 2 H+ + NADH + 4-Acetamidobutanoate  (cytosol)
   Genes: BPNJPA_01710 or BPNJPA_01715 or BPNJPA_14555

21. Chloroacetaldehyde:NAD+ oxidoreductase (rxn03598_c0), EC 1.2.1.3, 1.1.1.70
   H2O + NAD + 2-Chloroethanal ⇌ 2 H+ + NADH + Chloroacetic acid  (cytosol)
   Genes: BPNJPA_01710 or BPNJPA_01715 or BPNJPA_14555

22. Aldehyde:NAD+ oxidoreductase (rxn04234_c0), EC 1.2.1.3, 1.1.1.70
   H2O + NAD + Perillaldehyde ⇌ 2 H+ + NADH + Perillic acid  (cytosol)
   Genes: BPNJPA_01710 or BPNJPA_01715 or BPNJPA_14555

23. 1-octanal dehydrogenase (NAD+) (rxn09975_c0), EC 1.2.1.3, 1.1.1.70
   H2O + NAD + octanal ⇌ 2 H+ + NADH + octanoate  (cytosol)
   Genes: BPNJPA_01710 or BPNJPA_01715 or BPNJPA_14555

24. fatty aldehyde dehydrogenase (rxn19124_c0), EC 1.2.1.3, 1.1.1.70
   H2O + NAD + 1-Octanal ⇌ 2 H+ + NADH + octanoate  (cytosol)
   Genes: BPNJPA_01710 or BPNJPA_01715 or BPNJPA_14555

25. Hydorogen-peroxide:hydrogen-peroxide oxidoreductase (rxn11962_c0), EC 1.11.1.6, 1.11.1.21
   4 O2 + 2 3-Hydroxyanthranilate → 2 H+ + 2 H2O2 + 2 O2- + Cinnavalininate  (cytosol)
   Genes: BPNJPA_04560

26. aldehyde dehydrogenase, putative / antiquitin, putative (rxn31363_c0), EC 1.2.1.3, 1.1.1.70
   H2O + NADP + Acetaldehyde → 2 H+ + NADPH + Acetate  (cytosol)
   Genes: BPNJPA_01710 or BPNJPA_01715 or BPNJPA_14555

27. 3-Butyn-1-al:NAD+ oxidoreductase (rxn33160_c0), EC 1.2.1.3, 1.1.1.70
   H2O + NAD + 3-Butyn-1-al ⇌ 2 H+ + NADH + 3-Butynoate  (cytosol)
   Genes: BPNJPA_01710 or BPNJPA_01715 or BPNJPA_14555

28. ALDEHYDE DEHYDROGENASE (rxn38862_c0), EC 1.2.1.3, 1.1.1.70
   H2O + NAD + 2-Oxopropanal → Pyruvate + 2 H+ + NADH  (cytosol)
   Genes: BPNJPA_01710 or BPNJPA_01715 or BPNJPA_14555